Glyoxylate and dicarboxylate metabolism in an organism or community that the file does not name
Subsystem of SRR9274663.asm1 (Gibbons-Lab/2021_microbiome_course_data), a genome-scale metabolic model of an organism or community that the file does not name. It holds 3 reactions and 3 genes.
The model file names no subsystems; reactions are grouped by the subsystem or pathway that their identifiers have in BiGG, VMH, KEGG or MetaCyc, so a group may be only a fragment of its pathway.

1. 2-dehydro-3-deoxy-phosphogluconate aldolase (DDPGA), EC 4.1.3.16, 4.1.3.42
   4 Hydroxy 2 oxoglutarate <=> Glyoxylate + Pyruvate  (cytosol)
   Genes: k141_15_35

2. Glyoxylate oxidase (GLXO1)
   Glyoxylate + H2O + NAD+ => 2 H+ + NADH + Oxalate  (cytosol)
   Genes: k141_5_108

3. (3R)-3-Hydroxybutanoyl-CoA hydro-lyase (HBCHLR), EC 4.2.1.55
   (R)-3-Hydroxybutyryl-CoA <=> Crotonoyl-CoA + H2O  (cytosol)
   Genes: k141_0_37

Genes: k141_15_35, k141_5_108, k141_0_37